Cardiolipin Biosynthesis CL(16:1(9Z)/18:0/16:1(9Z)/20:3(11Z,14Z,17Z)) (SMP0209872)

Organism: Homo sapiens
Category: Metabolite Pathway / Metabolic

Summary
Cardiolipin (CL) is an important component of the inner mitochondrial membrane where it constitutes about 20% of the total lipid composition. It is essential for the optimal function of numerous enzymes that are involved in mitochondrial energy metabolism (Wikipedia). Cardiolipin biosynthesis occurs mainly in the mitochondria, but there also exists an alternative synthesis route for CDP-diacylglycerol that takes place in the endoplasmic reticulum. This second route may supplement this pathway. All membrane-localized enzymes are coloured dark green in the image. First, dihydroxyacetone phosphate (or glycerone phosphate) from glycolysis is used by the cytosolic enzyme glycerol-3-phosphate dehydrogenase [NAD(+)] to synthesize sn-glycerol 3-phosphate. Second, the mitochondrial outer membrane enzyme glycerol-3-phosphate acyltransferase esterifies an acyl-group to the sn-1 position of sn-glycerol 3-phosphate to form 1-acyl-sn-glycerol 3-phosphate (lysophosphatidic acid or LPA). Third, the enzyme 1-acyl-sn-glycerol-3-phosphate acyltransferase converts LPA into phosphatidic acid (PA or 1,2-diacyl-sn-glycerol 3-phosphate) by esterifying an acyl-group to the sn-2 position of the glycerol backbone. PA is then transferred to the inner mitochondrial membrane to continue cardiolipin synthesis. Fourth, magnesium-dependent phosphatidate cytidylyltransferase catalyzes the conversion of PA into CDP-diacylglycerol. Fifth, CDP-diacylglycerol--glycerol-3-phosphate 3-phosphatidyltransferase synthesizes phosphatidylglycerophosphate (PGP). Sixth, phosphatidylglycerophosphatase and protein-tyrosine phosphatase dephosphorylates PGP to form phosphatidylglycerol (PG). Last, cardiolipin synthase catalyzes the synthesis of cardiolipin by transferring a phosphatidyl group from a second CDP-diacylglycerol to PG. It requires a divalent metal cation cofactor.

References
PMID 16678169, PMID 21173190, PMID 22409430, PMID 18238778, PMID 16460752, PMID 24549054, PMID 7772607, PMID 14702039, PMID 17974005